One subsystem of Path2Models BMID000000140660, a genome-scale metabolic model of Arcobacter butzleri (strain RM4018): 22 reactions and 55 genes.
The model assigns no subsystems; reactions are grouped by the KEGG pathway of their KEGG reaction, so a group may be only a fragment of its pathway. Arrows are two-way because the pipeline did not curate directions.

- H2O + cis-aconitate(3-) ⇌ isocitrate(3-) in the intracellular. isocitrate hydro-lyase (cis-aconitate-forming) (EC 4.2.1.3), encoded by acnD [Abu_0278] or ABU_RS07180 [Abu_1439].
- CO(2) + 2-oxoglutarate + NADPH ⇌ NADP(+) + isocitrate(3-) in the intracellular. Isocitrate:NADP+ oxidoreductase (decarboxylating) (EC 1.1.1.42), encoded by ABU_RS06555 [Abu_1314].
- (6R)-5,10-methylenetetrahydrofolate + NADP(+) ⇌ (6R)-5,10-methenyltetrahydrofolate + NADPH in the intracellular. 5,10-methylenetetrahydrofolate:NADP+ oxidoreductase (EC 1.5.1.5), encoded by folD [Abu_0637] or MetaCyc_GHWO_635_MONOMER.
- H2O + (6R)-5,10-methenyltetrahydrofolate ⇌ H(+) + 10-formyltetrahydrofolate(2-) in the intracellular. 5,10-Methenyltetrahydrofolate 5-hydrolase (decyclizing) (EC 3.5.4.9, 6.3.4.3), encoded by folD [Abu_0637] or MetaCyc_GHWO_635_MONOMER.
- ATP + formate + (6S)-5,6,7,8-tetrahydrofolate ⇌ 10-formyltetrahydrofolate(2-) + ADP + phosphate in the intracellular. Formate:tetrahydrofolate ligase (ADP-forming) (EC 3.5.4.9, 6.3.4.3), encoded by purT [Abu_0145] or purH [Abu_1638] or purN [Abu_2334] or MetaCyc_GHWO_635_MONOMER.
- formate + NADP(+) ⇌ CO(2) + NADPH in the intracellular. formate:NADP+ oxidoreductase (EC 1.2.1.2, 1.2.1.43), encoded by ABU_RS07465 [Abu_1496] or fdh3B [Abu_1497] or ABU_RS07475 [Abu_1498] or fdh3B [Abu_1510] or ABU_RS07545 [Abu_1511] or MetaCyc_GHWO_1510_MONOMER.
- 2 H(+) + CO(2) + 2 reduced ferredoxin + succinyl-CoA(5-) ⇌ CoA + 2 oxidized ferredoxin + 2-oxoglutarate in the intracellular. 2-oxoglutarate:ferredoxin oxidoreductase (decarboxylating) (EC 1.2.7.3), encoded by ABU_RS04275 [Abu_0854] or ABU_RS04280 [Abu_0855] or ABU_RS04285 [Abu_0856] or ABU_RS04290 [Abu_0857] or lpdA [Abu_1474].
- H(+) + CO(2) + reduced ferredoxin + acetyl-CoA(4-) ⇌ CoA + oxidized ferredoxin + pyruvate in the intracellular. pyruvate:ferredoxin 2-oxidoreductase (CoA-acetylating) (EC 1.2.7.-, 1.2.7.1), encoded by aceE [Abu_1472] or ABU_RS07350 [Abu_1473] or lpdA [Abu_1474].
- pyruvate + ATP + bicarbonate ⇌ H(+) + oxaloacetate + ADP + phosphate in the intracellular. Pyruvate:carbon-dioxide ligase (ADP-forming) (EC 6.4.1.1), encoded by ABU_RS00885 [Abu_0176] or ABU_RS03030 [Abu_0605] or ABU_RS06125 [Abu_1226] or MetaCyc_GHWO_176_MONOMER or MetaCyc_GHWO_1224_MONOMER.
- H(+) + NADH(2-) + oxaloacetate ⇌ NAD(+) + (S)-malate in the intracellular. (S)-malate:NAD+ oxidoreductase (EC 1.1.1.299, 1.1.1.37, 1.1.1.38), encoded by ABU_RS06560 [Abu_1315] or MetaCyc_GHWO_1313_MONOMER.
- H2O + fumarate(2-) ⇌ (S)-malate in the intracellular. (S)-malate hydro-lyase (fumarate-forming) (EC 4.2.1.2), encoded by fumC [Abu_0719] or ABU_RS09625 [Abu_1928] or MetaCyc_GHWO_717_MONOMER or MetaCyc_GHWO_1926_MONOMER.
- H(+) + NADH(2-) + (6R)-5,10-methylenetetrahydrofolate ⇌ 5-methyltetrahydrofolate(2-) + NAD(+) in the intracellular. 5-methyltetrahydrofolate:NAD+ oxidoreductase (EC 1.5.1.20), encoded by MetaCyc_GHWO_220_MONOMER.
- CoA + citrate + ATP ⇌ acetyl-CoA(4-) + oxaloacetate + ADP + phosphate in the intracellular. acetyl-CoA:oxaloacetate C-acetyltransferase [(pro-S)-carboxymethyl-forming, ADP-phosphorylating] (EC 2.3.3.8, 4.1.3.6), encoded by ABU_RS01550 [Abu_0310] or ABU_RS09620 [Abu_1927].
- CoA + acetyl phosphate(2-) ⇌ acetyl-CoA(4-) + phosphate in the intracellular. acetyl-CoA:phosphate acetyltransferase (EC 2.3.1.8), encoded by pta [Abu_0493] or MetaCyc_GHWO_492_MONOMER.
- H(+) + malonyl-CoA(5-) + ADP + phosphate ⇌ acetyl-CoA(4-) + ATP + bicarbonate in the intracellular. Acetyl-CoA:carbon-dioxide ligase (ADP-forming) (EC 6.4.1.2), encoded by accB [Abu_0040] or ABU_RS00205 [Abu_0041] or accD [Abu_0446] or accA [Abu_2055].
- diphosphate(3-) + AMP + acetyl-CoA(4-) ⇌ CoA + acetate + ATP in the intracellular. Acetate:CoA ligase (AMP-forming) (EC 6.2.1.1), encoded by MetaCyc_GHWO_1923_MONOMER.
- acetyl phosphate(2-) + ADP ⇌ acetate + ATP in the intracellular. ATP:acetate phosphotransferase (EC 2.7.2.1, 2.7.2.15), encoded by ABU_RS02460 [Abu_0492] or ABU_RS02470 [Abu_0494] or ABU_RS02480 [Abu_0496] or MetaCyc_GHWO_491_MONOMER or MetaCyc_GHWO_493_MONOMER or MetaCyc_GHWO_495_MONOMER.
- H(+) + oxaloacetate + phosphate ⇌ CO(2) + H2O + phosphoenolpyruvate in the intracellular. phosphate:oxaloacetate carboxy-lyase (adding phosphate;phosphoenolpyruvate-forming) (EC 4.1.1.31), encoded by pckA [Abu_1227].
- H2O + pyruvate + ATP ⇌ 2 H(+) + AMP + phosphoenolpyruvate + phosphate in the intracellular. ATP:pyruvate,water phosphotransferase (EC 2.7.9.2), encoded by pyk [Abu_0258].
- H2O + cis-aconitate(3-) ⇌ citrate in the intracellular. citrate hydro-lyase (cis-aconitate-forming) (EC 4.2.1.3, 4.2.1.4), encoded by acnD [Abu_0278] or ABU_RS07180 [Abu_1439] or MetaCyc_GHWO_277_MONOMER or MetaCyc_GHWO_1437_MONOMER.
- H2O + mesaconyl-C1-CoA ⇌ (2R,3S)-β-methylmalyl-CoA in the intracellular. R05076, encoded by ABU_RS09615 [Abu_1926].
- H(+) + succinate(2-) + FAD ⇌ H(+) + FADH2 + fumarate(2-) in the intracellular. Succinate:(acceptor) oxidoreductase (EC 1.3.5.1, 1.3.99.1), encoded by ABU_RS01495 [Abu_0299] or ABU_RS01500 [Abu_0300] or ABU_RS01505 [Abu_0301].

Subsystem: Carbon fixation pathways in prokaryotes